TBepi2057Balanced (celawson87/reverseEcology): Succinate dehydrogenase
Organism: an organism or community that the file does not name
4 reactions and 4 genes.

reaction | equation | compartment | EC | gene rule | PMID
rxn10806: cytochrome oxidase bd (menaquinol-8: 2 protons) | 2 H+ [cytoplasm] + Menaquinol 8 [cytoplasm] + 0.5 O2 [cytoplasm] => H2O [cytoplasm] + Menaquinone 8 [cytoplasm] + 2 H+ [extracellular] | several | - | kb|g.250088.CDS.850 | -
rxn10126: succinate dehyrdogenase | Ubiquinone-8 + FADH2 => FAD + Ubiquinol-8 | cytoplasm | - | (kb|g.250088.CDS.575 or kb|g.250088.CDS.574) and kb|g.250088.CDS.576 | -
rxn10113: cytochrome oxidase bo3 (ubiquinol-8: 2.5 protons) | 2.5 H+ [cytoplasm] + 0.5 O2 [cytoplasm] + Ubiquinol-8 [cytoplasm] => H2O [cytoplasm] + 2.5 H+ [extracellular] + Ubiquinone-8 [cytoplasm] | several | - | unknown genes and kb|g.250088.CDS.850 and unknown genes | -
rxn00288: Succinate:(acceptor) oxidoreductase | Succinate + FAD => Fumarate + FADH2 | cytoplasm | 1.3.99.1 | (kb|g.250088.CDS.575 or kb|g.250088.CDS.574) and unknown gene and kb|g.250088.CDS.576 | -